Cardiolipin Biosynthesis CL(10:0/14:1(11Z)/16:1(9Z)/20:0) (SMP0003558, PW004356)

Organism: Saccharomyces cerevisiae
Category: Metabolite Pathway / Metabolic

Description:
The biosynthesis of cardiolipin (CL) begins in the endoplasmic reticulum. Glycerone phosphate interacts with an NADPH resulting in the release of NADP and glycerol 3-phosphate. Glycerol 3-phosphate reacts with glycerol-3-phosphate O-acyltransferase resulting in the release of 1-acyl-sn-glycerol 3-phosphate (lysophosphatidic acid or LysoPA). The resulting compound reacts with an acyl-CoA via lysophosphatidate acyltransferase, resulting in the release of a phosphatidic acid (PA or 1,2-diacyl-sn-glycerol 3-phosphate). Phosphatidic acid is transported to the mitochondrial outer membrane. Once in, it gets transported into the mitochondrial inner membrane. The phosphatidic acid reacts with cytidine triphosphate through a phosphatidate cytidyltransferase resulting in the release of a CDP-diacylglycerol (CDP-DG). The resulting compound reacts with a glycerol 3-phosphate through a CDP-diacylglycerol-glycerol-3-phosphate 3-phosphatidyltransferase resulting in the release of cytidine monophosphate and phosphatidylglycerophosphate (PGP). PGP reacts with phosphatidylglycerophosphatase GEP4 resulting in the release of phosphatidylglycerol (PG). PG reacts with a CDP-DG through a cardiolipin synthase resulting in the release of CL and cytidine monophosphate. Cardiolipin remodelling begins with the removal of an acyl chain to form 1-monolysocardiolipin (1-MLCL) via the lipase Cld1p. This is followed by the enzyme Taz1p transferring an acyl chain from a phospholipid (e.g. phosphatidylcholine) to reform cardiolipin.

Reactions and transport:
1. Hydrogen Ion + Glycerone phosphate + NADPH => NADP + Glycerol 3-phosphate
2. (2E)-Hexadecenoyl-CoA + Glycerol 3-phosphate => Coenzyme A + 1-palmitoylglycerol 3-phosphate; catalysed by Glycerol-3-phosphate O-acyltransferase (GPT2, SCT1)
3. Palmityl-CoA + 1-palmitoylglycerol 3-phosphate => Coenzyme A + PA(10:0/14:1(11Z)); catalysed by oleoyl-CoA: lysophosphatidate acyltransferase (LOA1, ALE1, TGL4, SLC1, TGL5)
4. Transport: PA(10:0/14:1(11Z)) [Endoplasmic Reticulum] => PA(10:0/14:1(11Z)) [Mitochondrial Outer Membrane]; transporter: ERMES COMPLEX (MMM1, MDM12, MDM10, MDM34)
5. Transport: PA(10:0/14:1(11Z)) [Mitochondrial Outer Membrane] => PA(10:0/14:1(11Z)) [Inner Membrane]; transporter: Ups1/Mdm35p heterodimer (UPS1, MDM35)
6. Cytidine triphosphate + Hydrogen Ion + PA(10:0/14:1(11Z)) => CDP-DG(10:0/14:1(11Z)) + Pyrophosphate; catalysed by Phosphatidate cytidylyltransferase (CDS1, TAM41); EC 2.7.7.41
7. CDP-DG(10:0/14:1(11Z)) + Glycerol 3-phosphate => Cytidine monophosphate + PGP(16:0/16:0) + Hydrogen Ion; catalysed by CDP-diacylglycerol--glycerol-3-phosphate 3-phosphatidyltransferase (PGS1); EC 2.7.8.5
8. Water + PGP(16:0/16:0) => PG(16:0/16:0) + Phosphate; catalysed by Phosphatidylglycerophosphatase GEP4, mitochondrial (GEP4); EC 3.1.3.27
9. CDP-DG(16:1(9Z)/20:0) + PG(16:0/16:0) => Cytidine monophosphate + CL(10:0/14:1(11Z)/16:1(9Z)/20:0) + Hydrogen Ion; catalysed by Cardiolipin synthase (CMP-forming) (CRD1); EC 2.7.8.41
10. CL(10:0/14:1(11Z)/16:1(9Z)/20:0) => CL(10:0/14:1(11Z)/16:1(9Z)/20:0) (the change is not specified)
11. CL(10:0/14:1(11Z)/16:1(9Z)/20:0) => 1-MLCL(0:0/16:0/16:0/16:0); catalysed by lipase Cldp1 (CENPK1137D_3078)
12. 1-MLCL(0:0/16:0/16:0/16:0) => 2-MLCL(16:0/16:0/16:0/0:0)
13. 2-MLCL(16:0/16:0/16:0/0:0) => 2-MLCL(16:0/16:0/16:0/0:0) (the change is not specified)
14. 2-MLCL(16:0/16:0/16:0/0:0) => CL(10:0/14:1(11Z)/16:1(9Z)/20:0); catalysed by transacylase Taz1p (CENPK1137D_1833)

Proteins:
Glycerol-3-phosphate O-acyltransferase 2 (GPT2, P36148); Glycerol-3-phosphate O-acyltransferase 1 (SCT1, P32784); acyl-CoA:lyso-phospholipid acyltransferase (ALE1, Q08548); Probable 1-acyl-sn-glycerol-3-phosphate acyltransferase (SLC1, P33333); Lipase 4 (TGL4, P36165); Lysophosphatidic acid:oleoyl-CoA acyltransferase 1 (LOA1, Q06508); Lipase 5 (TGL5, Q12043); CDP-diacylglycerol--glycerol-3-phosphate 3-phosphatidyltransferase (PGS1, P25578); Phosphatidate cytidylyltransferase, mitochondrial (TAM41, P53230); Phosphatidylglycerophosphatase GEP4, mitochondrial (GEP4, P38812); Protein UPS1, mitochondrial (UPS1, Q05776); Mitochondrial distribution and morphology protein 34 (MDM34, P53083); Phosphatidate cytidylyltransferase (CDS1, P38221); Mitochondrial distribution and morphology protein 35 (MDM35, O60200); Maintenance of mitochondrial morphology protein 1 (MMM1, P41800); Mitochondrial distribution and morphology protein 10 (MDM10, P18409); Mitochondrial distribution and morphology protein 12 (MDM12, Q92328); Cardiolipin synthase (CMP-forming) (CRD1, Q07560); lipase Cldp1 (CENPK1137D_3078, N1P9W4); transacylase Taz1p (CENPK1137D_1833, N1NWI7)

Metabolites:
(2E)-Hexadecenoyl-CoA; 1-MLCL(0:0/16:0/16:0/16:0); 1-palmitoylglycerol 3-phosphate; 2-MLCL(16:0/16:0/16:0/0:0); CDP-DG(10:0/14:1(11Z)); CDP-DG(16:1(9Z)/20:0); CL(10:0/14:1(11Z)/16:1(9Z)/20:0); Coenzyme A; Cytidine monophosphate; Cytidine triphosphate; Glycerol 3-phosphate; Glycerone phosphate; Hydrogen Ion; NADP; NADPH; PA(10:0/14:1(11Z)); PG(16:0/16:0); PGP(16:0/16:0); Palmityl-CoA; Phosphate; Pyrophosphate; Water

References:
PMID 8196651, PMID 7961476, PMID 15210723, PMID 7476212, PMID 8789261, PMID 9169874, PMID 11544256, PMID 8196765, PMID 24374639, PMID 7608137, PMID 1332308, PMID 8972579, PMID 8203164